# De Novo Triacylglycerol Biosynthesis TG(22:0/14:1(9Z)/14:1(9Z)) (PW171155)

Organism: Rattus norvegicus
Category: Metabolic
Propagated by homology from PW020509

## Reactions among these elements
1. Dihydroxyacetone phosphate + NADH => Glycerol 3-phosphate + NAD; catalysed by Glycerol-3-phosphate dehydrogenase [NAD(+)], cytoplasmic
2. Docosanoyl-CoA + Glycerol 3-phosphate => Coenzyme A + LysoPA(22:0/0:0); catalysed by Glycerol-3-phosphate acyltransferase (Gpat2)
3. LysoPA(22:0/0:0) + Myristoleoyl-CoA => Coenzyme A + PA(22:0/14:1(9Z)); catalysed by 1-Acyl-sn-glycerol-3-phosphate acyltransferase
4. PA(22:0/14:1(9Z)) + Water => DG(22:0/14:1(9Z)/0:0) + Phosphate; catalysed by Phosphatidate phosphatase
5. DG(22:0/14:1(9Z)/0:0) + Myristoleoyl-CoA => TG(22:0/14:1(9Z)/14:1(9Z)) + Coenzyme A; catalysed by Diacylglycerol O-acyltransferase

## Proteins
Glycerol-3-phosphate dehydrogenase [NAD(+)], cytoplasmic (Gpd1, Q5I0F4)

## Metabolites
Coenzyme A; DG(22:0/14:1(9Z)/0:0); Dihydroxyacetone phosphate; Docosanoyl-CoA; Glycerol 3-phosphate; Hydrogen Ion; LysoPA(22:0/0:0); Myristoleoyl-CoA; NAD; NADH; PA(22:0/14:1(9Z)); Phosphate; TG(22:0/14:1(9Z)/14:1(9Z)); Water

## Summary
A triglyceride (TG, triacylglycerol, TAG, or triacylglyceride) is an ester derived from glycerol and three fatty acids. Triglycerides are the main constituents of body fat in humans and other animals, as well as vegetable fat. They are also present in the blood to enable the bidirectional transference of adipose fat and blood glucose from the liver, and are a major component of human skin oils. (Wikipedia) De novo biosynthesis of triglycerides is also known as the phosphatidic acid pathway, and it is mainly associated with the liver and adipose tissue. All membrane-localized enzymes are coloured dark green in the image. First, dihydroxyacetone phosphate (or glycerone phosphate) from glycolysis is used by the cytosolic enzyme glycerol-3-phosphate dehydrogenase [NAD(+)] to synthesize sn-glycerol 3-phosphate. Second, the mitochondrial outer membrane enzyme glycerol-3-phosphate acyltransferase esterifies an acyl-group to the sn-1 position of sn-glycerol 3-phosphate to form 1-acyl-sn-glycerol 3-phosphate (lysophosphatidic acid or LPA). The next three steps are localized to the endoplasmic reticulum membrane. The enzyme 1-acyl-sn-glycerol-3-phosphate acyltransferase converts LPA into phosphatidic acid (1,2-diacyl-sn-glycerol 3-phosphate) by esterifying an acyl-group to the sn-2 position of the glycerol backbone. Next, magnesium-dependent phosphatidate phosphatase catalyzes the conversion of phosphatidic acid into diacylglycerol. Last, the enzyme diacylglycerol O-acyltransferase synthesizes triacylglycerol from diacylglycerol and a fatty acyl-CoA.